EMBL GEMs Eisenbergiella tayi NML 110608: Membrane Metabolism
Organism: Eisenbergiella tayi NML 110608
9 reactions.
The model file names no subsystems; reactions are grouped by the subsystem or pathway that their identifiers have in BiGG, VMH, KEGG or MetaCyc, so a group may be only a fragment of its pathway.

1. FASm220
   3 H+ + (S)-Methylmalonyl-CoA + 2 NADPH + Arachidic acid => CO2 + CoA + H2O + 2 NADP+ + Methyl behenic acid  (cytosol)

2. FASm240
   3 H+ + (S)-Methylmalonyl-CoA + 2 NADPH + Methyl behenic acid => CO2 + CoA + H2O + 2 NADP+ + Dimethyl lignoceric acid  (cytosol)

3. FASm260
   3 H+ + (S)-Methylmalonyl-CoA + 2 NADPH + Dimethyl lignoceric acid => CO2 + CoA + H2O + 2 NADP+ + Tri-methyl hexacosanoate  (cytosol)

4. FASm280
   3 H+ + (S)-Methylmalonyl-CoA + 2 NADPH + Tri-methyl hexacosanoate => CO2 + CoA + H2O + 2 NADP+ + Tetra-methyl octacosanoate  (cytosol)

5. PDIMAS
   2 H+ + 2 Tetra-methyl octacosanoate + Phthiocerol A => 2 H2O + Phthiocerol dimycocerosate A (Mtb)  (cytosol)

6. PREPTHS
   14 H+ + 2 Malonyl-CoA + 2 (S)-Methylmalonyl-CoA + 10 NADPH + Eicosanoyl-ACP (n-C20:0) => 2 CO2 + 4 CoA + 5 H2O + 10 NADP+ + Phthiocerol precursor bound ACP  (cytosol)

7. PREPHACPH
   H2O + Phthiocerol precursor bound ACP => Acyl carrier protein + H+ + Phthiocerol precursor  (cytosol)

8. PHTHDLS
   H+ + Phthiocerol precursor => CO2 + Phthiodolone  (cytosol)

9. PHTHS
   S-Adenosyl-L-methionine + NADPH + Phthiodolone => S-Adenosyl-L-homocysteine + NADP+ + Phthiocerol A  (cytosol)